Glycolysis/gluconeogenesis in Pseudomonas stutzeri XLDN R
Subsystem of AGORA2 Pseudomonas stutzeri XLDN R, a genome-scale metabolic model of Pseudomonas stutzeri XLDN R, version 2.01. It holds 27 reactions and 39 genes.
Reactions are grouped by the subsystem they have in other AGORA2 strains.

reaction | equation | compartment | EC | gene rule | PMID
alcohol dehydrogenase (ethanol) | Ethanol + NAD+ <=> Acetaldehyde + H+ + NADH | cytoplasm | 1.1.1.1, 1.1.1.71 | A598_RS0101310 or A598_RS0110385 or A598_RS0121250 or A598_RS0107485 or A598_RS0109365 or A598_RS0118965 or A598_RS0108415 | -
Aldehyde Dehydrogenase (Acetaldehyde, NAD) | Acetaldehyde + H2O + NAD+ => Acetate + 2 H+ + NADH | cytoplasm | 1.2.1.3, 1.2.1.5 | A598_RS0110350 or A598_RS0102160 or A598_RS0118005 or A598_RS0117390 | -
Acetyl Coenzyme A Synthetase | Acetate + ATP + CoA => Acetyl-CoA + AMP + Diphosphate | cytoplasm | 6.2.1.1 | A598_RS0117765 | -
pyruvate dehydrogenase (dihydrolipoamide) reversible | S-Acetyldihydrolipoamide + CoA <=> Acetyl-CoA + dihydrolipoamide | cytoplasm | 2.3.1.12 | A598_RS0113325 or A598_RS0101265 | -
pyruvate dehydrogenase (dihydrolipoamide dehydrogenase) | dihydrolipoamide + NAD+ => H+ + lipoamide + NADH | cytoplasm | 1.8.1.4 | A598_RS0111795 | -
aldehyde dehydrogenase D glyceraldehyde NAD | D-Glyceraldehyde + H2O + NAD+ => D-glycerate + 2 H+ + NADH | cytoplasm | - | A598_RS0117390 or A598_RS0118005 or A598_RS0102160 or A598_RS0110350 | -
Enolase | D-Glycerate 2-phosphate <=> H2O + Phosphoenolpyruvate | cytoplasm | 4.2.1.11 | 1200345.6.1144_3.peg | -
Pyruvate Kinase | ADP + H+ + Phosphoenolpyruvate => ATP + Pyruvate | cytoplasm | 2.7.1.40 | 1200345.6.3721_36.peg or 1200345.6.809_36.peg | -
L-Lactate Dehydrogenase | L-lactate + NAD+ <=> H+ + NADH + Pyruvate | cytoplasm | 1.1.1.27 | A598_RS0103930 or A598_RS0103345 | -
phosphoenolpyruvate synthase | ATP + H2O + Pyruvate => AMP + 2 H+ + Phosphoenolpyruvate + phosphate | cytoplasm | 2.7.9.2 | A598_RS0110185 | -
fructose-1-phosphate kinase | ATP + D-Fructose 1-phosphate => ADP + D-Fructose 1,6-bisphosphate + H+ | cytoplasm | 2.7.1.56 | (A598_RS0111220 or A598_RS0120915) and unknown gene | -
Fructose-Bisphosphate Aldolase | D-Fructose 1,6-bisphosphate <=> Dihydroxyacetone phosphate + Glyceraldehyde 3-phosphate | cytoplasm | 4.1.2.13 | 1200345.6.2490_5.peg | -
Triose-Phosphate Isomerase | Dihydroxyacetone phosphate <=> Glyceraldehyde 3-phosphate | cytoplasm | 5.3.1.1 | 1200345.6.586_45.peg | -
Glyceraldehyde-3-Phosphate Dehydrogenase | Glyceraldehyde 3-phosphate + NAD+ + phosphate <=> 3-Phospho-D-glyceroyl phosphate + H+ + NADH | cytoplasm | 1.2.1.12, 1.2.1.59 | 1200345.6.2021_11.peg or 1200345.6.3683_11.peg or 1200345.6.875_13.peg | -
D-Glyceraldehyde-3-phosphate:NADP+ oxidoreductase(phosphorylating) | Glyceraldehyde 3-phosphate + NADP+ + phosphate <=> 3-Phospho-D-glyceroyl phosphate + H+ + NADPH | cytoplasm | 1.2.1.13, 1.2.1.59 | 1200345.6.2929_15.peg or 1200345.6.875_13.peg | -
Phosphoglycerate Kinase | 3-Phospho-D-glycerate + ATP <=> 3-Phospho-D-glyceroyl phosphate + ADP | cytoplasm | 2.7.2.3 | 1200345.6.2493_30.peg | -
Fructose-Bisphosphatase | D-Fructose 1,6-bisphosphate + H2O => D-Fructose 6-phosphate + phosphate | cytoplasm | 3.1.3.11 | 1200345.6.1439_8.peg | -
beta-D-Glucose 6-phosphate ketol-isomerase | beta-D-glucose 6-phosphate <=> D-Fructose 6-phosphate | cytoplasm | 5.3.1.9 | A598_RS0114055 | -
Phosphofructokinase | ATP + D-Fructose 6-phosphate => ADP + D-Fructose 1,6-bisphosphate + H+ | cytoplasm | 2.7.1.11 | - | -
Glucose-6-Phosphate Isomerase | D-Glucose 6-phosphate <=> D-Fructose 6-phosphate | cytoplasm | 5.3.1.9 | 1200345.6.2708_27.peg | -
aldose 1-epimerase (glucose), reversible | beta D-glucose <=> D-glucose | cytoplasm | 5.1.3.3 | A598_RS0102755 | -
Hexokinase (D-Glucose:ATP) | ATP + D-glucose => ADP + D-Glucose 6-phosphate + H+ | cytoplasm | 2.7.1.1, 2.7.1.2 | A598_RS0111415 or A598_RS0104635 | -
alpha-D-Glucose 6-phosphate ketol-isomerase | D-Glucose 6-phosphate <=> beta-D-glucose 6-phosphate | cytoplasm | 5.3.1.9 | A598_RS0114055 | -
Phosphoglucomutase | D-Glucose 1-phosphate <=> D-Glucose 6-phosphate | cytoplasm | 5.4.2.2, 5.4.2.5, 5.4.2.8 | A598_RS0118845 or A598_RS0109375 | -
ATPD-glucose 6-phosphotransferase | ATP + beta D-glucose => ADP + beta-D-glucose 6-phosphate + H+ | cytoplasm | 2.7.1.1 | A598_RS0104635 or A598_RS0111415 | -
Phosphofructokinase | ATP + D-Tagatose 6-phosphate => ADP + H+ + D-Tagatose 1,6-biphosphate | cytoplasm | 2.7.1.11 | unknown gene and (A598_RS0120915 or A598_RS0111220) | -
Phosphoglycerate Mutase | D-Glycerate 2-phosphate <=> 3-Phospho-D-glycerate | cytoplasm | 5.4.2.1, 5.4.2.11, 5.4.2.12 | A598_RS0102580 | -

Genes: A598_RS0117765, A598_RS0101310, A598_RS0110385, A598_RS0121250, A598_RS0107485, A598_RS0109365, A598_RS0118965, A598_RS0108415, A598_RS0110350, A598_RS0102160, A598_RS0118005, A598_RS0117390, 1200345.6.1144_3.peg, 1200345.6.2490_5.peg, 1200345.6.1439_8.peg, A598_RS0111220, A598_RS0120915, A598_RS0114055, A598_RS0102755, 1200345.6.2021_11.peg, 1200345.6.3683_11.peg, 1200345.6.875_13.peg, 1200345.6.2929_15.peg, A598_RS0111415, A598_RS0104635, A598_RS0103930, A598_RS0103345, A598_RS0113325, A598_RS0101265, A598_RS0111795, 1200345.6.2708_27.peg, 1200345.6.2493_30.peg, A598_RS0102580, A598_RS0118845, A598_RS0109375, A598_RS0110185, 1200345.6.3721_36.peg, 1200345.6.809_36.peg, 1200345.6.586_45.peg